A KEGG organism pathway
Organism: Roseateles sp. L2-2 (Prokaryotes > Bacteria > Betaproteobacteria > Roseateles)
Projected from a reference pathway through KEGG orthologs, so not all of it need apply to this organism.
Only part of this genome's gene assignments is listed here.

[Interactions and regulation (reference wiring, genes placed by orthology)]
- Orthophosphate is linked to phoR (relation type not given).
- phoR activates phoB by phosphorylation.
- creC activates creB by phosphorylation.
- Nitrogen is linked to glnL (relation type not given).
- glnL activates ntrC by phosphorylation.
- The complex of ACQZ13_08445 [cheA] + ACQZ13_06155 [tar] group (ACQZ13_06155 [tar], ACQZ13_21000 [mcp], ACQZ13_22380 [mcp], ACQZ13_24080 [mcp]) activates ACQZ13_04935 [cheBR] by phosphorylation.
- ACQZ13_04935 [cheBR] inhibits ACQZ13_06155 [tar] group by demethylation.
- ACQZ13_04935 [cheBR] activates ACQZ13_06155 [tar] group by methylation.

[Genes]
- ccoP (ACQZ13_21535): cytochrome c oxidase cbb3-type subunit III [K00406]
- petA (ACQZ13_07770): ubiquinol-cytochrome c reductase iron-sulfur subunit [K00411; EC 7.1.1.8]
- ampC (ACQZ13_17705): beta-lactamase class C [K01467; EC 3.5.2.6]
- kdpF (ACQZ13_13140): potassium-transporting ATPase KdpF subunit [K01545]
- wecB (ACQZ13_07435): UDP-N-acetylglucosamine 2-epimerase (non-hydrolysing) [K01791; EC 5.1.3.14]
- pstS (ACQZ13_03575): phosphate transport system substrate-binding protein [K02040]
- pstS (ACQZ13_12670): phosphate transport system substrate-binding protein [K02040]
- dnaA (ACQZ13_00005): chromosomal replication initiator protein [K02313]
- flgM (ACQZ13_08880): negative regulator of flagellin synthesis FlgM [K02398]
- flgM (ACQZ13_11055): negative regulator of flagellin synthesis FlgM [K02398]
- motA (ACQZ13_08630): chemotaxis protein MotA [K02556]
- motA (ACQZ13_11045): chemotaxis protein MotA [K02556]
- rpoN (ACQZ13_15720): RNA polymerase factor sigma-54 [K03092]
- ACQZ13_21000: methyl-accepting chemotaxis protein [K03406]
- ACQZ13_22380: methyl-accepting chemotaxis protein [K03406]
- ACQZ13_24080: methyl-accepting chemotaxis protein [K03406]
- ACQZ13_08445: chemotaxis protein CheA [K03407; EC 2.7.13.3]
- ACQZ13_24875: DegQ family serine endoprotease [K04771; EC 3.4.21.107]
- ACQZ13_06155: methyl-accepting chemotaxis protein [K05875]
- uraH (ACQZ13_07900): 5-hydroxyisourate hydrolase [K07127; EC 3.5.2.17]
- msrP (ACQZ13_05725): methionine sulfoxide reductase catalytic subunit [K07147; EC 1.8.-.-]
- phoR (ACQZ13_12700): two-component system, OmpR family, phosphate regulon sensor histidine kinase PhoR [K07636; EC 2.7.13.3]
- creC (ACQZ13_28830): two-component system, OmpR family, sensor histidine kinase CreC [K07641; EC 2.7.13.3]
- phoB (ACQZ13_12695): two-component system, OmpR family, phosphate regulon response regulator PhoB [K07657]
- ompR (ACQZ13_21835): two-component system, OmpR family, phosphate regulon response regulator OmpR [K07659]
- creB (ACQZ13_28835): two-component system, OmpR family, catabolic regulation response regulator CreB [K07663]
- glnL (ACQZ13_22560): two-component system, NtrC family, nitrogen regulation sensor histidine kinase GlnL [K07708; EC 2.7.13.3]
- ntrC (ACQZ13_22555): two-component system, NtrC family, nitrogen regulation response regulator GlnG [K07712]
- ACQZ13_01710: M15 family metallopeptidase [K08641; EC 3.4.13.22]
- ACQZ13_01635: Crp/Fnr family transcriptional regulator [K10914]
- ACQZ13_18875: Crp/Fnr family transcriptional regulator [K10914]
- ACQZ13_04935: CheR family methyltransferase [K13924; EC 2.1.1.80, 3.1.1.61]
- ACQZ13_24310: ATP-binding protein [K15011; EC 2.7.13.3]
- ACQZ13_21150: sigma-70 family RNA polymerase sigma factor [K23514]

This pathway is Two-component system - Roseateles sp. L2-2.
KEGG pathway rog02020
Class: Environmental Information Processing > Signal transduction
